824.5 (emmamglass/PATHGENN): Pyruvate metabolism
Organism: Campylobacter gracilis
7 reactions and 9 genes.
The model file names no subsystems; reactions are grouped by the subsystem or pathway that their identifiers have in BiGG, VMH, KEGG or MetaCyc, so a group may be only a fragment of its pathway.
Gene identifiers with a prefix, such as cgra:CGRAC_0294, appear to be sequence matches in KEGG and can belong to other species.

1. Malate Dehydrogenase (Oxaloacetate Decarboxylating) (Nadp+), EC 1.1.1.40
   NADP + L-Malate ⇌ NADPH + CO2 + Pyruvate  (cytosol)
   Genes: cgra:CGRAC_0294

2. NTP:pyruvate O2-phosphotransferase, EC 2.7.1.40
   NTP + Pyruvate ⇌ NDP + Phosphoenolpyruvate + H+  (cytosol)
   Genes: cgra:CGRAC_0945

3. Glyoxalase Ii, EC 3.1.2.6
   (R)-S-Lactoylglutathione + H2O ⇌ GSH + D-Lactate + H+  (cytosol)
   Genes: cgra:CGRAC_0915 or got:AXE85_06925 or spet:CEP67_02200

4. (R)-S-Lactoylglutathione methylglyoxal-lyase (isomerizing), EC 4.4.1.5
   (R)-S-Lactoylglutathione ⇌ 2-Oxopropanal + GSH  (cytosol)
   Genes: scd:Spica_1756

5. Lactate Racemase, EC 5.1.2.1
   L-Lactate ⇌ D-Lactate  (cytosol)
   Genes: cgra:CGRAC_1985

6. Acetyl-CoA hydrolase, EC 3.1.2.1
   H2O + Acetyl-CoA → CoA + Acetate + H+  (cytosol)
   Genes: aex:Astex_0115

7. (S)-Malate:(acceptor) oxidoreductase, EC 1.1.5.4
   FAD + L-Malate ⇌ Oxaloacetate + FADH2  (cytosol)
   Genes: cha:CHAB381_1634